Tyrosine metabolism in Loigolactobacillus coryniformis
Subsystem of Lactobacillus_coryniformis_subsp_coryniformis_CECT_5711 (opencobra/cobratoolbox), a genome-scale metabolic model of Loigolactobacillus coryniformis. It holds 3 reactions and 12 genes.

reaction | equation | compartment | EC | gene rule | PMID
3,4-Dihydroxyphenylethyleneglycol:NAD+ oxidoreductase | H+ + NADH + 3,4-Dihydroxymandelaldehyde ⇌ NAD+ + 3,4-Dihydroxyphenylethyleneglycol | cytosol | 1.1.1.1 | g.25201.CDS.2814 or g.25201.CDS.2043 or g.25201.CDS.1462 or g.25201.CDS.1895 or g.25201.CDS.1185 or g.25201.CDS.67 | -
2-hydroxyhepta-2,4-diene-1,7-dioate isomerase | 2-Hydroxyhepta-2-4-dienedioate ⇌ 2-Oxohept-3-ene-1,7-dioate | cytosol | - | g.25201.CDS.1081 | -
tyrosine transaminase | 2-Oxoglutarate + L-tyrosine ⇌ L-glutamate(1-) + 3-(4-hydroxyphenyl)pyruvate | cytosol | 2.6.1.1, 2.6.1.5, 2.6.1.57 | (g.25201.CDS.362 or g.25201.CDS.1660 or g.25201.CDS.1972 or g.25201.CDS.462) or (g.25201.CDS.1701 and g.25201.CDS.1701) | -